Folate metabolism in Escherichia coli STEC C165 02
Subsystem of AGORA2 Escherichia coli STEC C165 02, a genome-scale metabolic model of Escherichia coli STEC C165 02, version 2.01. It holds 24 reactions and 19 genes.

- chorismate + L-glutamine → 4-amino-4-deoxychorismate + L-glutamate in the cytosol. 4-amino-4-deoxychorismate synthase (EC 2.6.1.85), encoded by 754085.3.2353_22.peg or 754085.3.4089_21.peg.
- 4-amino-4-deoxychorismate → 4-Aminobenzoate + proton + Pyruvate in the cytosol. 4-aminobenzoate synthase (EC 4.1.3.38), encoded by 754085.3.1700.peg.
- 2-Amino-4-hydroxy-6-hydroxymethyl-7,8-dihydropteridine + 4-Aminobenzoate → Dihydropteroate + Water in the cytosol. dihydropteroate synthase (EC 2.5.1.15), encoded by BD21_RS20295.
- ATP + Dihydropteroate + L-glutamate → ADP + 7,8-Dihydrofolate + proton + hydrogenphosphate in the cytosol. dihydrofolate synthase (EC 6.3.2.12), encoded by 754085.3.2995_11_19.peg.
- 7,8-Dihydrofolate + Nicotinamide adenine dinucleotide phosphate ⇌ Folate + Nicotinamide adenine dinucleotide phosphate - reduced in the cytosol. dihydrofolate reductase (EC 1.5.1.3), encoded by BD21_RS11145 or BD21_RS02965.
- 7,8-Dihydrofolate + proton + Nicotinamide adenine dinucleotide phosphate - reduced ⇌ Nicotinamide adenine dinucleotide phosphate + 5,6,7,8-Tetrahydrofolate in the cytosol. Dihydrofolate Reductase (EC 1.5.1.3), encoded by 754085.3.573_12.peg.
- ATP + L-glutamate + 5,6,7,8-Tetrahydrofolate → ADP + proton + hydrogenphosphate + Tetrahydrofolyl-[Glu](2) in the cytosol. TetrahydrofolateL-glutamate gamma-ligase (ADP-forming) (EC 6.3.2.17), encoded by 754085.3.2995_11_19.peg.
- 2-Amino-4-hydroxy-6-hydroxymethyl-7,8-dihydropteridine diphosphate + 4-Aminobenzoate → Dihydropteroate + Diphosphate in the cytosol. dihydropteroate synthase (EC 2.5.1.15), encoded by 754085.3.3930.peg.
- 10-Formyltetrahydrofolate + ATP + 4 L-glutamate → 10-formyltetrahydrofolate-[Glu](5) + ADP + 3 Water + proton + hydrogenphosphate in the cytosol. Folylpolyglutamate Synthetase (10Fthf) (EC 6.3.2.17), encoded by BD21_RS15515 and BD21_RS15515.
- 7,8-dihydroneopterin 3-triphosphate(4-) + 3 Water → Dihydroneopterin + 2 proton + 3 hydrogenphosphate in the cytosol. alkaline phosphatase (Dihydroneopterin) (EC 3.1.3.1), encoded by BD21_RS04550.
- Dihydroneopterin → 2-Amino-4-hydroxy-6-hydroxymethyl-7,8-dihydropteridine + glycolaldehyde in the cytosol. dihydroneopterin aldolase (EC 4.1.2.25), encoded by 754085.3.3811_7.peg.
- 2-Amino-4-hydroxy-6-hydroxymethyl-7,8-dihydropteridine + ATP → 2-Amino-4-hydroxy-6-hydroxymethyl-7,8-dihydropteridine diphosphate + AMP + proton in the cytosol. 2-amino-4-hydroxy-6-hydroxymethyldihydropteridine diphosphokinase (EC 2.7.6.3), encoded by 754085.3.669.peg.
- meso-2,6-Diaminoheptanedioate + Water + Nicotinamide adenine dinucleotide phosphate ⇌ proton + L-2-Amino-6-oxopimelate + Nicotinamide adenine dinucleotide phosphate - reduced + Ammonium in the cytosol. Meso-diaminopimelate D-dehydrogenase (EC 1.4.1.16), encoded by 754085.3.3511.peg.
- 7,8-dihydroneopterin 3-triphosphate(4-) + Water → Dihydroneopterin monophosphate + proton + Diphosphate in the cytosol. Dihydroneopterin triphosphate pyrophosphatase (EC 3.6.1.-), no gene assigned.
- Dihydroneopterin monophosphate + Water → Dihydroneopterin + hydrogenphosphate in the cytosol. Dihydroneopterin monophosphate dephosphorylase (EC 3.6.1.-), no gene assigned.
- 5-formyltetrahydrofolate(2-) + ATP → ADP + 5,10-Methenyltetrahydrofolate + hydrogenphosphate in the cytosol. 5-Formethyltetrahydrofolate Cyclo-Ligase (EC 6.3.3.2), encoded by BD21_RS18620.
- Water + 5,10-Methenyltetrahydrofolate ⇌ 10-Formyltetrahydrofolate + proton in the cytosol. Methenyltetrahydrofolate Cyclohydrolase (EC 3.5.4.9), encoded by BD21_RS05315 and BD21_RS05315.
- 10-Formyltetrahydrofolate + Water → Formate + proton + 5,6,7,8-Tetrahydrofolate in the cytosol. formyltetrahydrofolate deformylase (EC 3.5.1.10), encoded by BD21_RS09495.
- 5,10-Methylenetetrahydrofolate + Nicotinamide adenine dinucleotide phosphate ⇌ 5,10-Methenyltetrahydrofolate + Nicotinamide adenine dinucleotide phosphate - reduced in the cytosol. Methylenetetrahydrofolate Dehydrogenase (NADP) (EC 1.5.1.5), encoded by BD21_RS05315 and BD21_RS05315.
- 5-Methyltetrahydrofolate + Nicotinamide adenine dinucleotide phosphate ⇌ 2 proton + 5,10-Methylenetetrahydrofolate + Nicotinamide adenine dinucleotide phosphate - reduced in the cytosol. methylenetetrahydrofolate reductase NADPH2 (EC 1.5.1.20), encoded by BD21_RS24785.
- GTP + Water → Formamidopyrimidine nucleoside triphosphate in the cytosol. GTP 7, 8-8, 9-Dihydrolase (EC 3.5.4.16), encoded by BD21_RS14560.
- Formamidopyrimidine nucleoside triphosphate + Water → 2,5-Diaminopyrimidine nucleoside triphosphate + Formate + proton in the cytosol. Formamidopyrimidine Nucleoside Triphosphate 7, 8-8, 9-Dihydrolase (EC 3.5.4.16), encoded by BD21_RS14560.
- 2,5-Diaminopyrimidine nucleoside triphosphate → 2,5-Diamino-6-(5-triphosphoryl-3,4-trihydroxy-2-oxopentyl)- amino-4-oxopyrimidine in the cytosol. GTP 7, 8-8, 9-Dihydrolase (EC 3.5.4.16), encoded by BD21_RS14560.
- 7,8-dihydroneopterin 3-triphosphate(4-) + Water → 2,5-Diamino-6-(5-triphosphoryl-3,4-trihydroxy-2-oxopentyl)- amino-4-oxopyrimidine in the cytosol. 2-Amino-4-Hydroxy-6- (Erythro-1, 2, 3-Trihydroxypropyl) Dihydropteridine Triphosphate 7, 8-8, 9-Dihydrolase (EC 3.5.4.16), encoded by BD21_RS14560.